One subsystem of SRR9206220.asm1 (Gibbons-Lab/2021_microbiome_course_data), a genome-scale metabolic model of an organism or community that the file does not name: 7 reactions and 10 genes.
The model file names no subsystems; reactions are grouped by the subsystem or pathway that their identifiers have in BiGG, VMH, KEGG or MetaCyc, so a group may be only a fragment of its pathway.

- Choline + NADP+ → Betaine aldehyde + H+ + NADPH in the cytosol. CHOLD3, encoded by k141_2578_1 or k141_998_1.
- Betaine aldehyde + H2O + NAD+ → Glycine betaine + 2 H+ + NADH in the cytosol. Betaine-aldehyde dehydrogenase (EC 1.2.1.8), no gene assigned. Rhea 15305, 15306; KEGG R02565; MetaNetX MNXR96237.
- Glycine + H+ + Lipoylprotein S2X → S Aminomethyldihydrolipoylprotein CH6NS2X + CO2 in the cytosol. Glycine-cleavage complex (EC 1.4.4.2), encoded by k141_2034_1 or (k141_2034_1 and k141_392_3) or (k141_2034_1 and k141_206_1 and k141_2403_1). KEGG R03425; MetaNetX MNXR100067.
- 2-Oxobutanoate + CoA + NAD+ → CO2 + NADH + Propanoyl-CoA in the cytosol. 2-Oxobutanoate dehydrogenase, cytosolic, encoded by (k141_1596_2 and k141_2403_1) or (k141_1596_2 and k141_657_5). Rhea 33223, 33224; MetaNetX MNXR102133.
- L-Serine → 2-aminoprop-2-enoate + H2O + H+ in the cytosol. SERDA, encoded by k141_1628_1.
- 2-aminoprop-2-enoate + H2O + H+ → Ammonium + Pyruvate in the cytosol. APDH, no gene assigned.
- L-Serine ⇌ D-Serine in the cytosol. Serine racemase (EC 5.1.1.10, 5.1.1.18), encoded by k141_2487_1. Rhea 10980, 10981; KEGG R00589; MetaNetX MNXR104348.

Subsystem: Glycine, serine and threonine metabolism